One subsystem of AP014655.1 (sDiegoMart/coralme), a genome-scale metabolic model of an organism or community that the file does not name: 10 reactions and 10 genes.
The model file names no subsystems; reactions are grouped by the subsystem or pathway that their identifiers have in BiGG, VMH, KEGG or MetaCyc, so a group may be only a fragment of its pathway.

1. Glucose 6 phosphate isomerase, EC 5.1.3.15, 5.3.1.9
   D-Glucose 6-phosphate <=> Beta D glucose 6 phosphate  (cytosol)
   Genes: G_PA14_62620

2. Beta-D-Glucose-6-phosphate NADP+ 1-oxoreductase, EC 1.1.1.363, 1.1.1.49
   NADP+ + Beta D glucose 6 phosphate => H+ + NADPH + 6-phospho-D-glucono-1,5-lactone  (cytosol)
   Genes: G_PA14_23070 or G_PA14_71800

3. 6-phosphogluconolactonase, EC 3.1.1.31
   H2O + 6-phospho-D-glucono-1,5-lactone => H+ + 6-Phospho-D-gluconate  (cytosol)
   Genes: G_PA14_23080

4. 6-phosphogluconate dehydratase, EC 4.2.1.12
   6-Phospho-D-gluconate => H2O + 2-Dehydro-3-deoxy-D-gluconate 6-phosphate  (cytosol)
   Genes: G_PA14_22910

5. 2-dehydro-3-deoxy-phosphogluconate aldolase, EC 4.1.2.14, 4.1.2.55, 4.1.3.42
   2-Dehydro-3-deoxy-D-gluconate 6-phosphate => Pyruvate + Glyceraldehyde 3-phosphate  (cytosol)
   Genes: G_PA14_23090

6. Transaldolase, EC 2.2.1.2
   Glyceraldehyde 3-phosphate + Sedoheptulose 7-phosphate <=> D-Fructose 6-phosphate + D-Erythrose 4-phosphate  (cytosol)
   Genes: G_PA14_27960

7. Transketolase, EC 2.2.1.1
   D-Erythrose 4-phosphate + D-Xylulose 5-phosphate <=> D-Fructose 6-phosphate + Glyceraldehyde 3-phosphate  (cytosol)
   Genes: G_PA14_07130

8. Transketolase, EC 2.2.1.1
   Alpha-D-Ribose 5-phosphate + D-Xylulose 5-phosphate <=> Glyceraldehyde 3-phosphate + Sedoheptulose 7-phosphate  (cytosol)
   Genes: G_PA14_07130

9. Ribose-5-phosphate isomerase, EC 5.3.1.6
   Alpha-D-Ribose 5-phosphate <=> D-Ribulose 5-phosphate  (cytosol)
   Genes: G_PA14_04310

10. Ribulose 5-phosphate 3-epimerase, EC 5.1.3.1
   D-Ribulose 5-phosphate <=> D-Xylulose 5-phosphate  (cytosol)
   Genes: G_PA14_07910

Subsystem: Pentose phosphate pathway